Lipopolysaccharide biosynthesis in an organism or community that the file does not name
Subsystem of Shewanella_sp_A9_bc55_testmultiplegenomes (TheMEMOLab/SalmonMicrobialGenomeAtlas_SMGA), a genome-scale metabolic model of an organism or community that the file does not name. It holds 17 reactions and 17 genes.
The model file names no subsystems; reactions are grouped by the subsystem or pathway that their identifiers have in BiGG, VMH, KEGG or MetaCyc, so a group may be only a fragment of its pathway.

reaction | equation | compartment | EC | gene rule | PMID
phosphoenolpyruvate D arabinose 5 phosphate C 1 carboxyvinyltransferase phosphate hydrolysing 2 carboxy 2 oxoethyl forming | H2O + Phosphoenolpyruvate + D-Arabinose 5-phosphate => Phosphate + 3-Deoxy-D-manno-octulosonate 8-phosphate | cytosol | 2.5.1.55, 4.1.2.16 | Shewanella_sp._A9_bc55__testmultiplegenomes.RAST.CDS.1743 | -
3 Deoxy D manno octulosonate 8 phosphate 8 phosphohydrolase | H2O + 3-Deoxy-D-manno-octulosonate 8-phosphate => Phosphate + 3-Deoxy-D-manno-2-octulosonate | cytosol | 3.1.3.45 | Shewanella_sp._A9_bc55__testmultiplegenomes.RAST.CDS.3952 | -
CTP 3 deoxy D manno octulosonate cytidylyltransferase | CTP + 3-Deoxy-D-manno-2-octulosonate => H+ + Diphosphate + CMP-3-deoxy-D-manno-octulosonate | cytosol | 2.7.7.38 | Shewanella_sp._A9_bc55__testmultiplegenomes.RAST.CDS.505 | -
CMP 3 deoxy D manno oct 2 ulosonate lipid IVA 3 deoxy D manno oct 2 ulosonate transferase | CMP-3-deoxy-D-manno-octulosonate + 2,3,2'3'-Tetrakis(beta-hydroxymyristoyl)-D-glucosaminyl-1,6-beta-D-glucosamine 1,4'-bisphosphate <=> H+ + CMP + KDO-lipid IV(A) | cytosol | 2.4.99.12 | Shewanella_sp._A9_bc55__testmultiplegenomes.RAST.CDS.3141 | -
CMP 3 deoxy D manno oct 2 ulosonate KDO lipid IVA 3 deoxy D manno oct 2 ulosonate transferase | CMP-3-deoxy-D-manno-octulosonate + KDO-lipid IV(A) <=> H+ + CMP + KDO(2)-lipid IV(A) | cytosol | 2.4.99.13 | Shewanella_sp._A9_bc55__testmultiplegenomes.RAST.CDS.3141 | -
R05146 | KDO(2)-lipid IV(A) + Dodecanoyl-ACP (n-C12:0ACP) => ACP + KDO(2)-lipid IV(A) with laurate | cytosol | 2.3.1.-, 2.3.1.241 | Shewanella_sp._A9_bc55__testmultiplegenomes.RAST.CDS.1969 | -
R05075 | Myristoyl-ACP (n-C14:0ACP) + KDO(2)-lipid IV(A) with laurate => ACP + KDO(2)-lipid (A) | cytosol | 2.3.1.- | Shewanella_sp._A9_bc55__testmultiplegenomes.RAST.CDS.1002 | -
ATP KDO lipid IVA 3 deoxy alpha D manno oct 2 ulopyranose 4 phosphotransferase | ATP + KDO-lipid IV(A) => H+ + ADP + 4-O-Phospho-alpha-Kdo-(2->6)-lipid IVA | cytosol | 2.7.1.166 | Shewanella_sp._A9_bc55__testmultiplegenomes.RAST.CDS.3142 | -
ATP D glycero beta D manno heptose 7 phosphate 1 phosphotransferase | ATP + D-Glycero-D-manno-heptose 7-phosphate => H+ + ADP + D-Glycero-D-manno-heptose 1,7-bisphosphate | cytosol | 2.7.1.167 | Shewanella_sp._A9_bc55__testmultiplegenomes.RAST.CDS.1968 or Shewanella_sp._A9_bc55__testmultiplegenomes.RAST.CDS.1968 | -
D glycero beta D manno heptose 1 7 bisphosphate 7 phosphohydrolase | H2O + D-Glycero-D-manno-heptose 1,7-bisphosphate => Phosphate + D-Glycero-D-manno-heptose 1-phosphate | cytosol | 3.1.3.82 | Shewanella_sp._A9_bc55__testmultiplegenomes.RAST.CDS.899 | -
ATP D glycero beta D manno heptose 1 phosphate adenylyltransferase | ATP + D-Glycero-D-manno-heptose 1-phosphate => Diphosphate + ADP-D-glycero-D-manno-heptose | cytosol | 2.7.7.70 | Shewanella_sp._A9_bc55__testmultiplegenomes.RAST.CDS.1968 or Shewanella_sp._A9_bc55__testmultiplegenomes.RAST.CDS.1968 | -
3 Hydroxytetradecanoly acyl carrier protein UDP N acetyl glucosamine 3 O 3 hydroxytetradecanoyltransferase | H+ + UDP-N-acetyl-D-glucosamine + (R)-3-Hydroxytetradecanoyl-[acyl-carrier protein] => UDP-3-O-(3-hydroxytetradecanoyl)-N-acetylglucosamine + ACP | cytosol | 2.3.1.129 | Shewanella_sp._A9_bc55__testmultiplegenomes.RAST.CDS.1487 or (Shewanella_sp._A9_bc55__testmultiplegenomes.RAST.CDS.2577 or Shewanella_sp._A9_bc55__testmultiplegenomes.RAST.CDS.1035) | -
UDP 3 O 3R 3 hydroxymyristoyl N acetylglucosamine amidohydrolase | H2O + UDP-3-O-(3-hydroxytetradecanoyl)-N-acetylglucosamine <=> Acetate + UDP-3-O-(3-hydroxytetradecanoyl)-D-glucosamine | cytosol | 3.5.1.108 | Shewanella_sp._A9_bc55__testmultiplegenomes.RAST.CDS.2651 | -
3R 3 hydroxymyristoyl acyl carrier protein UDP 3 O 3R 3 hydroxymyristoyl alpha D glucosamine N acetyltransferase | UDP-3-O-(3-hydroxytetradecanoyl)-D-glucosamine + (R)-3-Hydroxytetradecanoyl-[acyl-carrier protein] => UDP-2,3-bis(3-hydroxytetradecanoyl)glucosamine + ACP | cytosol | 2.3.1.191 | Shewanella_sp._A9_bc55__testmultiplegenomes.RAST.CDS.1489 | -
UDP 2 3 bis3R 3 hydroxymyristoyl alpha D glucosamine 2 3 bis3R 3 hydroxymyristoyl beta D glucosaminyl 1 phosphate phosphohydrolase | H2O + UDP-2,3-bis(3-hydroxytetradecanoyl)glucosamine => 2 H+ + UMP + 2,3-Bis(3-hydroxytetradecanoyl)-beta-D-glucosaminyl 1-phosphate | cytosol | 3.6.1.54 | Shewanella_sp._A9_bc55__testmultiplegenomes.RAST.CDS.1253 | -
UDP 2 3 bis3 hydroxytetradecanoylglucosamine 2 3 bis 3 hydroxytetradecanoyl alpha D glucosaminyl 1 phosphate 2 3 bis3 hydroxytetradecanoyl glucosaminyltransferase | UDP-2,3-bis(3-hydroxytetradecanoyl)glucosamine + 2,3-Bis(3-hydroxytetradecanoyl)-beta-D-glucosaminyl 1-phosphate <=> UDP + Lipid A Disaccharide | cytosol | 2.4.1.182 | Shewanella_sp._A9_bc55__testmultiplegenomes.RAST.CDS.1486 | -
ATP 2 3 2 3 tetrakis3 hydroxytetradecanoyl D glucosaminyl beta D 1 6 glucosaminyl alpha phosphate 4 O phosphotransferase | ATP + Lipid A Disaccharide => H+ + ADP + 2,3,2'3'-Tetrakis(beta-hydroxymyristoyl)-D-glucosaminyl-1,6-beta-D-glucosamine 1,4'-bisphosphate | cytosol | 2.7.1.130 | Shewanella_sp._A9_bc55__testmultiplegenomes.RAST.CDS.271 | -

Genes: Shewanella_sp._A9_bc55__testmultiplegenomes.RAST.CDS.1743, Shewanella_sp._A9_bc55__testmultiplegenomes.RAST.CDS.3952, Shewanella_sp._A9_bc55__testmultiplegenomes.RAST.CDS.505, Shewanella_sp._A9_bc55__testmultiplegenomes.RAST.CDS.1253, Shewanella_sp._A9_bc55__testmultiplegenomes.RAST.CDS.2651, Shewanella_sp._A9_bc55__testmultiplegenomes.RAST.CDS.1486, Shewanella_sp._A9_bc55__testmultiplegenomes.RAST.CDS.271, Shewanella_sp._A9_bc55__testmultiplegenomes.RAST.CDS.3141, Shewanella_sp._A9_bc55__testmultiplegenomes.RAST.CDS.1968, Shewanella_sp._A9_bc55__testmultiplegenomes.RAST.CDS.899, Shewanella_sp._A9_bc55__testmultiplegenomes.RAST.CDS.1489, Shewanella_sp._A9_bc55__testmultiplegenomes.RAST.CDS.1487, Shewanella_sp._A9_bc55__testmultiplegenomes.RAST.CDS.2577, Shewanella_sp._A9_bc55__testmultiplegenomes.RAST.CDS.1035, Shewanella_sp._A9_bc55__testmultiplegenomes.RAST.CDS.1002, Shewanella_sp._A9_bc55__testmultiplegenomes.RAST.CDS.1969, Shewanella_sp._A9_bc55__testmultiplegenomes.RAST.CDS.3142